One subsystem of Path2Models BMID000000140212, a genome-scale metabolic model of Vibrio splendidus (strain LGP32): 5 reactions and 5 genes.
The model assigns no subsystems; reactions are grouped by the KEGG pathway of their KEGG reaction, so a group may be only a fragment of its pathway. Arrows are two-way because the pipeline did not curate directions.

- CoA + 5-methyl-3-oxo-4-hexenoyl-CoA ⇌ acetyl-CoA(4-) + 3-methylbut-2-enoyl-CoA in the intracellular. 3-methylcrotonyl-CoA:acetyl-CoA C-acyltransferase (EC 2.3.1.16), encoded by VS_0040 or VS_0864.
- CoA + 7-methyl-3-oxooct-6-enoyl-CoA OK ⇌ acetyl-CoA(4-) + 5-methylhex-4-enoyl-CoA in the intracellular. 7-methyl-3-oxo-6-octenoyl-CoA:acetyl-CoA C-acyltransferase (EC 2.3.1.-, 2.3.1.16), encoded by VS_0040 or VS_0864.
- FADH2 + (2E)-5-methylhexa-2,4-dienoyl-CoA ⇌ 5-methylhex-4-enoyl-CoA + FAD in the intracellular. R08092 (EC 1.3.99.-), encoded by VS_1840.
- H(+) + NADH(2-) + 5-methyl-3-oxo-4-hexenoyl-CoA ⇌ 3-hydroxy-5-methylhex-4-enoyl-CoA + NAD(+) in the intracellular. 3-hydroxy-5-methylhex-4-enoyl-CoA:NAD+ oxidoreductase (EC 1.1.1.35), encoded by VS_0041 or VS_0865.
- H2O + (2E)-5-methylhexa-2,4-dienoyl-CoA ⇌ 3-hydroxy-5-methylhex-4-enoyl-CoA in the intracellular. 3-hydroxy-5-methylhex-4-enoyl-CoA hydro-lyase (EC 4.2.1.-, 4.2.1.17), encoded by VS_0041 or VS_0865.

Subsystem: Geraniol degradation